bin33.mdl (vicru93/Community-scale-metabolic-modelling-in-AD): Exchange and demand reactions
Organism: an organism or community that the file does not name
116 reactions.

Boundary reactions, extracellular space, both ways: Co2+; K+; H2O; Succinate; D-Glucose; CELB; Ethanol; ABEE; ala-L-glu-L; L-Proline; crotonobetaine; Ala-His; Spermidine; D-Ribose; L-Lactate; D-Mannitol; gly-glu-L; H2; Tetrathionate; H2S; met-L-ala-L; Dulcose; CO2; Gly-Phe; 5-Methylthio-D-ribose; 4-Hydroxybenzoate; Mn2+; AMP; H2S2O3; Gly-Gln; Formate; GLUM; Cu2+; Mg; Ca2+; Sulfate; Maltose; Nitrite; Ala-Gln; Ursin; TRHL; Gly-Leu; Enterobactin; L-Valine; L-Serine; Acetaldehyde; L-Tryptophan; gly-asp-L; Glycolate; D-Lactate; ala-L-Thr-L; Ala-Ala; D-Mannose; H+; Riboflavin; Na+; NADP; 5-Aminolevulinate; Thyminose; BET; ala-L-asp-L; GMP; fe3; Gly-Met; Hg2+; N-Acetyl-D-glucosamine; Putrescine; D-Methionine; ARSENOBETAINE; D-Fructose; Pb; L-Leucine; BIOT; L-Methionine S-oxide; Salicin; Cl-; Pyruvate; N-Acetylmuramate; Acetate; n-Butanol; L-Glutamine; L-methionine R-oxide; XAN; Cys-Gly; Fe-enterochlin; Zn2+; L-Tyrosine; LACT; Ala-Leu; Sucrose; gly-pro-L; NH3; GSH; Methanol; Thiamin; Gly-Tyr; O2; Choline sulfate; L-Isoleucine; Butyro-betaine; Ornithine; Cd2+; Sulfite; Choline; HYXN; Glycine; Phosphate; gly-asn-L; CoA; L-Methionine; Gly-Cys; L-alanylglycine; Cytosine; L-Arginine.
Boundary reactions, cytosol, leaves the system: Biomass; glycogen(n-1).